CH (cumbof/muODE): UDP-alpha-D-glucose biosynthesis I
Organism: an organism or community that the file does not name
7 reactions and 3 genes.

- UTP + Glucose-1-phosphate <=> PPi + UDP-glucose in the cytosol. UTP:alpha-D-glucose-1-phosphate uridylyltransferase (EC 2.7.7.64, 2.7.7.9), encoded by CP036523_1_2188.
- Glucose-1-phosphate <=> D-glucose-6-phosphate in the cytosol. alpha-D-Glucose 1-phosphate 1,6-phosphomutase (EC 5.4.2.2), encoded by CP036523_1_641.
- Ribose 1-phosphate <=> ribose-5-phosphate in the cytosol. D-Ribose 1,5-phosphomutase (EC 5.4.2.7), encoded by CP036523_1_2163 or CP036523_1_641.
- alpha-D-Hexose 1-phosphate <=> alpha-D-Hexose 6-phosphate in the cytosol. alpha-D-Hexose 1-phosphate 1,6-phosphomutase (EC 5.4.2.2), encoded by CP036523_1_641.
- UTP + beta-L-Arabinose 1-phosphate <=> PPi + UDP-L-arabinose in the cytosol. UTP:beta-L-arabinose-1-phosphate uridylyltransferase (EC 2.7.7.64, 2.7.7.9), encoded by CP036523_1_2188.
- Glucose-1-phosphate <=> beta-D-Glucose 6-phosphate in the cytosol. alpha-D-glucose 1,6-phosphomutase (EC 5.4.2.2), encoded by CP036523_1_641.
- Ribose 1-phosphate <=> alpha-D-Ribose 5-phosphate in the cytosol. D-Ribose 1,5-phosphomutase (EC 5.4.2.7), encoded by CP036523_1_2163 or CP036523_1_641.